Fatty acid biosynthesis in an organism or community that the file does not name
Subsystem of 1496.3067.PATRIC.KEGGprot.bhi (csbl/cdifficile_diet_interactions), a genome-scale metabolic model of an organism or community that the file does not name. It holds 25 reactions and 16 genes.
The model file names no subsystems; reactions are grouped by the subsystem or pathway that their identifiers have in BiGG, VMH, KEGG or MetaCyc, so a group may be only a fragment of its pathway.
Identifiers like cdf:CD630_11800 are KEGG genes, often of other species, which seem to stand in for this genome's matching genes.

1. Trans Dodec-2-Enoyl-[Acp] Reductase (rxn25749_c), EC 1.3.1.9, 2.3.1.86
   Dodecanoyl-ACP + NAD <=> (2E)-Dodecenoyl-[acp] + NADH + 2 H+  (cytosol)
   Genes: cdf:CD630_11800

2. Fatty-Acid Synthase (rxn31325_c), EC 2.3.1.85, 2.3.1.86, 4.2.1.58
   D-3-Hydroxydodecanoyl-[acp] <=> H2O + (2E)-Dodecenoyl-[acp]  (cytosol)
   Genes: cdf:CD630_01280

3. Trans Oct-2-Enoyl-[Acp] Reductase (rxn25746_c), EC 1.3.1.9, 2.3.1.86
   Octanoyl-ACP + NAD <=> (2E)-Octenoyl-[acp] + NADH + H+  (cytosol)
   Genes: cdf:CD630_11800

4. Fatty-Acid Synthase (rxn31323_c), EC 2.3.1.85, 2.3.1.86, 4.2.1.58
   (R)-3-Hydroxyoctanoyl-[acyl-carrier protein] <=> H2O + (2E)-Octenoyl-[acp]  (cytosol)
   Genes: cdf:CD630_01280

5. Trans Hex-2-Enoyl-[Acp]-Reductase (rxn25745_c), EC 1.3.1.9, 2.3.1.86
   Hexanoyl-ACP + NAD <=> (2E)-Hexenoyl-[acp] + NADH + H+  (cytosol)
   Genes: cdf:CD630_11800

6. Fatty-Acid Synthase (rxn31322_c), EC 2.3.1.85, 2.3.1.86, 4.2.1.58
   D-3-Hydroxyhexanoyl-[acp] <=> H2O + (2E)-Hexenoyl-[acp]  (cytosol)
   Genes: cdf:CD630_01280

7. Fatty-Acyl-Acp Hydrolase (N-C8:0) (rxn34727_c), EC 3.1.2.-, 3.1.2.14
   H2O + Octanoyl-ACP <=> octanoate + H+ + ACP  (cytosol)
   Genes: bfm:BP422_17875

8. Fatty-Acyl-Acp Hydrolase (N-C10:0) (rxn34719_c), EC 3.1.2.-, 3.1.2.14
   Decanoyl-ACP + H2O <=> Decanoate + H+ + ACP  (cytosol)
   Genes: bfm:BP422_17875

9. 3.1.2.21-RXN (rxn37968_c), EC 3.1.2.14
   H2O + Dodecanoyl-ACP <=> ddca + H+ + ACP  (cytosol)
   Genes: bfm:BP422_17875

10. 3-oxo-hexanoyl-[acyl-carrier protein] synthase (rxn38482_c), EC 2.3.1.179, 2.3.1.180, 2.3.1.41
   Butyryl-ACP + Malonyl-acyl-carrierprotein- <=> 3-Oxohexanoyl-[acp] + CO2 + ACP  (cytosol)
   Genes: cdf:CD630_11840

11. 3-Hydroxyhexanoyl-[Acyl-Carrier Protein] Reductase (rxn38484_c), EC 1.1.1.100, 2.3.1.85, 2.3.1.86
   NADP + D-3-Hydroxyhexanoyl-[acp] <=> NADPH + 3-Oxohexanoyl-[acp]  (cytosol)
   Genes: cdf:CD630_25770 or dwd:DSCW_59070 or bhy:BHWA1_00910 or cdf:CD630_11820

12. 3-oxo-decanoyl-[acyl-carrier protein] synthase (rxn38486_c), EC 2.3.1.179, 2.3.1.180, 2.3.1.41
   Octanoyl-ACP + Malonyl-acyl-carrierprotein- <=> 3-oxodecanoyl-acp + CO2 + ACP  (cytosol)
   Genes: cdf:CD630_11840

13. Beta-Ketoacyl-Acp Synthetase (rxn38490_c), EC 2.3.1.179, 2.3.1.180, 2.3.1.41
   Dodecanoyl-ACP + Malonyl-acyl-carrierprotein- <=> 3-oxotetradecanoyl-acp + CO2 + ACP  (cytosol)
   Genes: cdf:CD630_11840

14. 3-Oxo-Meristoyl-[Acyl-Carrier Protein] Reductase (rxn38492_c), EC 1.1.1.100, 2.3.1.85, 2.3.1.86
   NADP + HMA <=> NADPH + 3-oxotetradecanoyl-acp  (cytosol)
   Genes: cdf:CD630_25770 or dwd:DSCW_59070 or bhy:BHWA1_00910 or cdf:CD630_11820

15. 3-oxo-octanoyl-[acyl-carrier protein] synthase (rxn38485_c), EC 2.3.1.179, 2.3.1.180, 2.3.1.41
   H+ + Hexanoyl-ACP + Malonyl-acyl-carrierprotein- <=> 3-oxooctanoyl-acp + CO2 + ACP  (cytosol)
   Genes: cdf:CD630_11840

16. Acetoacetyl-[Acyl-Carrier Protein] Synthase (rxn37965_c), EC 2.3.1.179, 2.3.1.180, 2.3.1.41
   Acetyl-ACP + Malonyl-acyl-carrierprotein- <=> Acetoacetyl-ACP + CO2 + ACP  (cytosol)
   Genes: cdf:CD630_11840

17. 3-oxo-dodecanoyl-[acyl-carrier protein] synthase (rxn38487_c), EC 2.3.1.179, 2.3.1.180, 2.3.1.41
   Decanoyl-ACP + Malonyl-acyl-carrierprotein- <=> 3-oxododecanoyl-acp + CO2 + ACP  (cytosol)
   Genes: cdf:CD630_11840

18. 3-Oxo-Dodecanoyl-[Acyl-Carrier Protein] Reductase (rxn38489_c), EC 1.1.1.100, 2.3.1.85, 2.3.1.86
   NADP + D-3-Hydroxydodecanoyl-[acp] <=> NADPH + 3-oxododecanoyl-acp  (cytosol)
   Genes: cdf:CD630_25770 or dwd:DSCW_59070 or bhy:BHWA1_00910 or cdf:CD630_11820

19. 3-Oxoacyl-[Acyl-Carrier-Protein] Synthase Homolog (rxn30096_c), EC 2.3.1.-, 2.3.1.179, 2.3.1.41
   hexadecanoyl-acp + H+ + Malonyl-acyl-carrierprotein- <=> 3-Oxostearoyl-[acp] + CO2 + ACP  (cytosol)
   Genes: cdf:CD630_11840

20. Fatty-Acid Synthase (rxn31324_c), EC 2.3.1.85, 2.3.1.86, 4.2.1.58
   (R)-3-Hydroxydecanoyl-[acyl-carrier protein] <=> (2E)-Decenoyl-[acp] + H2O + H+  (cytosol)
   Genes: cdf:CD630_01280

21. Crotonoyl-[Acyl-Carrier-Protein] Hydratase (rxn31321_c), EC 4.2.1.58
   (R)-3-Hydroxybutanoyl-[acyl-carrier protein] <=> But-2-enoyl-[acyl-carrier protein] + H2O  (cytosol)
   Genes: cdf:CD630_01280

22. Fatty-Acid Synthase (rxn31326_c), EC 2.3.1.85, 2.3.1.86, 4.2.1.59
   HMA <=> (2E)-Tetradecenoyl-[acp] + H2O  (cytosol)
   Genes: cdf:CD630_01280

23. Fatty-Acid Synthase (rxn31327_c), EC 2.3.1.85, 2.3.1.86, 4.2.1.61
   R-3-hydroxypalmitoyl-acyl-carrierprotein- + 2 H+ <=> (2E)-Hexadecenoyl-[acp] + H2O  (cytosol)
   Genes: cdf:CD630_01280

24. ACCOACr (rxn38011_c), EC 6.4.1.2
   H2CO3 + ATP + Acetyl-CoA => Malonyl-CoA + ADP + Phosphate + H+  (cytosol)
   Genes: cdf:CD630_19360 or cdf:CD630_19390 or cdf:CD630_19380 or cdf:CD630_19370

25. Acyl-Coenzyme A Ligase (rxn37337_c), EC 6.2.1.3
   Palmitate + ATP + CoA => Palmitoyl-CoA + PPi + AMP + H+  (cytosol)
   Genes: ipo:Ilyop_2170 or csr:Cspa_c50310 or cdy:F3K33_18190 or bgm:CAL15_20670